Retinol metabolism in Caenorhabditis elegans
Subsystem of Caenorhabditis_elegans_metabolic_network_model_iCEL1273 (ImNotaGit/MTA), a genome-scale metabolic model of Caenorhabditis elegans. It holds 13 reactions and 83 genes.

- beta-Carotene + O2 → 2 Retinal in the cytosol. beta-carotene 15,15'-monooxygenase, encoded by bcmo-1.
- Retinol + Nicotinamide adenine dinucleotide phosphate ⇌ Retinal + Nicotinamide adenine dinucleotide phosphate - reduced + H+ in the cytosol. retinol: NADP+ oxidoreductase, encoded by (dhrs-4 or dhs-13) or C27D8.4.
- Retinol + Nicotinamide adenine dinucleotide ⇌ Retinal + Nicotinamide adenine dinucleotide - reduced + H+ in the cytosol. retinol:NAD+ oxidoreductase, encoded by ((adh-5 or Y50D4C.2) or (D2063.1 or adh-1 or sodh-2)) or (dhs-19 or dhs-3).
- Retinol ⇌ 9-cis-retinol in the cytosol. retinol isomerase (9-cis), encoded by unknown gene.
- 9-cis-retinol + Nicotinamide adenine dinucleotide phosphate ⇌ cis-9-retinal + Nicotinamide adenine dinucleotide phosphate - reduced + H+ in the cytosol. retinol dehydrogenase (9-cis,NADH), encoded by (dhrs-4 or dhs-13) or C27D8.4.
- Palmitoyl-CoA (n-C16:0CoA) + Retinol ⇌ Coenzyme A + Retinyl palminate in the cytosol. Palmitoyl-CoA:retinol O-acyltransferase, encoded by mboa-2.
- Retinyl palminate + H2O ⇌ cis-11-retinol + Hexadecanoate (n-C16:0) + H+ in the cytosol. all-trans-retinyl ester acylhydrolase, 11-cis-retinol forming, encoded by bcmo-2.
- Palmitoyl-CoA (n-C16:0CoA) + cis-11-retinol ⇌ Coenzyme A + 11-cis-Retinyl palmitate in the cytosol. Palmitoyl-CoA:retinol O-acyltransferase (cis), encoded by mboa-2.
- Retinoate + UDP-D-glucuronate → retinoyl glucuronide + UDP in the cytosol. UDP-glucuronate-retinol glucuronyltransferase, encoded by C03A7.13 or C55H1.1 or F10D2.12 or F54C1.1 or H10D18.6 or ugt-67 or K04A8.10 or ugt-1 or ugt-10 or ugt-11 or ugt-12 or ugt-13 or ugt-14 or ugt-15 or ugt-16 or ugt-17 or ugt-18 or ugt-19 or ugt-2 or ugt-20 or ugt-21 or ugt-22 or ugt-23 or ugt-24 or ugt-25 or ugt-26 or ugt-27 or ugt-29 or ugt-3 or ugt-30 or ugt-31 or ugt-32 or ugt-33 or ugt-34 or ugt-35 or ugt-36 or ugt-37 or ugt-38 or ugt-39 or ugt-4 or ugt-40 or ugt-41 or ugt-42 or ugt-43 or ugt-44 or ugt-45 or ugt-46 or ugt-47 or ugt-48 or ugt-49 or ugt-5 or ugt-50 or ugt-51 or ugt-52 or ugt-53 or ugt-54 or ugt-55 or ugt-56 or ugt-58 or ugt-59 or ugt-6 or ugt-60 or ugt-61 or ugt-62 or ugt-63 or ugt-64 or ugt-65 or ugt-7 or ugt-8 or ugt-9.
Boundary reactions, cytosol, leaves the system: Retinal; cis-9-retinal; Retinyl palminate; 11-cis-Retinyl palmitate.